Fatty acid biosynthesis in Rickettsia rickettsii str. Colombia
Subsystem of Path2Models BMID000000140691, a genome-scale metabolic model of Rickettsia rickettsii str. Colombia. It holds 42 reactions and 7 genes.
The model assigns no subsystems; reactions are grouped by the KEGG pathway of their KEGG reaction, so a group may be only a fragment of its pathway. Arrows are two-way because the pipeline did not curate directions.

1. R07765 (MNXR1839_i), EC 1.3.1.93
   H(+) + NADH(2-) + (2E)-Octadecenoyl-[acp] <=> Octadecanoyl-[acyl-carrier protein] + NAD(+)  (intracellular)
   Genes: RPL_02770

2. Acyl-[acyl-carrier-protein],hydrogen-donor:oxygen oxidoreductase (MNXR59480_i), EC 1.14.19.2
   Oleoyl-[acyl-carrier protein] + 2 H2O + an oxidized electron acceptor <=> Octadecanoyl-[acyl-carrier protein] + AH2 + dioxygen  (intracellular)
   Genes: RPL_00380

3. Hexadecanoyl-[acyl-carrier protein]:malonyl-CoA C-acyltransferase(decarboxylating, oxoacyl- and enoyl-reducing) (MNXR1835_i), EC 1.3.1.9, 2.3.1.86
   H(+) + NADH(2-) + trans-Hexadec-2-enoyl-[acp] <=> NAD(+) + palmitoyl-[acyl-carrier protein]  (intracellular)
   Genes: RPL_02770

4. R07762 (MNXR36453_i), EC 2.3.1.179, 2.3.1.199, 2.3.1.41
   CO(2) + 3-Oxostearoyl-[acp] + holo-[acyl-carrier protein] <=> carboxyacetyl-[acyl-carrier protein] + palmitoyl-[acyl-carrier protein]  (intracellular)
   Genes: RPL_06545

5. Hexadecanoyl-[acyl-carrier protein:malonyl-CoA C-acyltransferase(decarboxylating, oxoacyl- and enoyl-reducing and thioester-hydrolysing) (MNXR1836_i), EC 1.3.1.10, 2.3.1.85
   H(+) + trans-Hexadec-2-enoyl-[acp] + NADPH <=> NADP(+) + palmitoyl-[acyl-carrier protein]  (intracellular)
   Genes: RPL_02770

6. R07763 (MNXR192_i), EC 1.1.1.100
   H(+) + 3-Oxostearoyl-[acp] + NADPH <=> 3-Hydroxyoctadecanoyl-[acp] + NADP(+)  (intracellular)
   Genes: RPL_06535

7. R07764 (MNXR148_i), EC 4.2.1.134
   H2O + (2E)-Octadecenoyl-[acp] <=> 3-Hydroxyoctadecanoyl-[acp]  (intracellular)
   Genes: RPL_00040

8. (3R)-3-Hydroxypalmitoyl-[acyl-carrier-protein]:NADP+ oxidoreductase (MNXR190_i), EC 1.1.1.100, 2.3.1.85, 2.3.1.86
   H(+) + 3-oxopalmitoyl-[acyl-carrier protein] + NADPH <=> (3R)-3-Hydroxypalmitoyl-[acyl-carrier protein] + NADP(+)  (intracellular)
   Genes: RPL_06535

9. (3R)-3-Hydroxypalmitoyl-[acyl-carrier-protein] hydro-lyase (MNXR146_i), EC 2.3.1.85, 2.3.1.86, 4.2.1.59, 4.2.1.61
   H2O + trans-Hexadec-2-enoyl-[acp] <=> (3R)-3-Hydroxypalmitoyl-[acyl-carrier protein]  (intracellular)
   Genes: RPL_00040

10. (3R)-3-Hydroxytetradecanoyl-[acyl-carrier-protein]:NADP+ oxidoreductase (MNXR188_i), EC 1.1.1.100, 2.3.1.85, 2.3.1.86
   H(+) + 3-Oxotetradecanoyl-[acp] + NADPH <=> (3R)-3-Hydroxytetradecanoyl-[acyl-carrier protein] + NADP(+)  (intracellular)
   Genes: RPL_06535

11. (3R)-3-Hydroxypalmitoyl-[acyl-carrier-protein] hydro-lyase (MNXR144_i), EC 2.3.1.85, 2.3.1.86, 4.2.1.59, 4.2.1.61
   H2O + trans-Tetradec-2-enoyl-[acp] <=> (3R)-3-Hydroxytetradecanoyl-[acyl-carrier protein]  (intracellular)
   Genes: RPL_00040

12. (3R)-3-Hydroxydodecanoyl-[acyl-carrier-protein]:NADP+ oxidoreductase (MNXR186_i), EC 1.1.1.100, 2.3.1.85, 2.3.1.86
   H(+) + 3-Oxododecanoyl-[acp] + NADPH <=> (R)-3-Hydroxydodecanoyl-[acp] + NADP(+)  (intracellular)
   Genes: RPL_06535

13. (3R)-3-Hydroxybutanoyl-[acyl-carrier-protein] hydro-lyase (MNXR142_i), EC 2.3.1.85, 2.3.1.86, 4.2.1.58, 4.2.1.59, 4.2.1.60, 4.2.1.61
   H2O + trans-Dodec-2-enoyl-[acp] <=> (R)-3-Hydroxydodecanoyl-[acp]  (intracellular)
   Genes: RPL_00040

14. (3R)-3-Hydroxydecanoyl-[acyl-carrier-protein]:NADP+ oxidoreductase (MNXR185_i), EC 1.1.1.100, 2.3.1.85, 2.3.1.86
   H(+) + 3-Oxodecanoyl-[acp] + NADPH <=> (3R)-3-Hydroxydecanoyl-[acyl-carrier protein] + NADP(+)  (intracellular)
   Genes: RPL_06535

15. (3R)-3-Hydroxybutanoyl-[acyl-carrier-protein] hydro-lyase (MNXR141_i), EC 2.3.1.85, 2.3.1.86, 4.2.1.58, 4.2.1.59, 4.2.1.60, 4.2.1.61
   H2O + trans-Dec-2-enoyl-[acp] <=> (3R)-3-Hydroxydecanoyl-[acyl-carrier protein]  (intracellular)
   Genes: RPL_00040

16. (3R)-3-Hydroxyoctanoyl-[acyl-carrier-protein]:NADP+ oxidoreductase (MNXR196_i), EC 1.1.1.100, 2.3.1.85, 2.3.1.86
   H(+) + 3-Oxooctanoyl-[acp] + NADPH <=> (3R)-3-Hydroxyoctanoyl-[acyl-carrier protein] + NADP(+)  (intracellular)
   Genes: RPL_06535

17. (3R)-3-Hydroxybutanoyl-[acyl-carrier-protein] hydro-lyase (MNXR152_i), EC 2.3.1.85, 2.3.1.86, 4.2.1.58, 4.2.1.59, 4.2.1.61
   H2O + trans-Oct-2-enoyl-[acp] <=> (3R)-3-Hydroxyoctanoyl-[acyl-carrier protein]  (intracellular)
   Genes: RPL_00040

18. (3R)-3-Hydroxyhexanoyl-[acyl-carrier-protein]:NADP+ oxidoreductase (MNXR195_i), EC 1.1.1.100, 2.3.1.85, 2.3.1.86
   H(+) + 3-Oxohexanoyl-[acp] + NADPH <=> (R)-3-Hydroxyhexanoyl-[acp] + NADP(+)  (intracellular)
   Genes: RPL_06535

19. (3R)-3-Hydroxybutanoyl-[acyl-carrier-protein] hydro-lyase (MNXR151_i), EC 2.3.1.85, 2.3.1.86, 4.2.1.58, 4.2.1.59
   H2O + trans-Hex-2-enoyl-[acp] <=> (R)-3-Hydroxyhexanoyl-[acp]  (intracellular)
   Genes: RPL_00040

20. (3R)-3-Hydroxybutanoyl-[acyl-carrier protein]:NADP+ oxidoreductase (MNXR15709_i), EC 1.1.1.100, 2.3.1.85, 2.3.1.86
   H(+) + acetoacetyl-[acyl-carrier protein] + NADPH <=> NADP(+) + (3R)-3-Hydroxybutanoyl-[acyl-carrier protein]  (intracellular)
   Genes: RPL_06535

21. (3R)-3-Hydroxybutanoyl-[acyl-carrier-protein] hydro-lyase (MNXR7646_i), EC 4.2.1.58, 4.2.1.59
   H2O + But-2-enoyl-[acyl-carrier protein] <=> (3R)-3-Hydroxybutanoyl-[acyl-carrier protein]  (intracellular)
   Genes: RPL_00040

22. Tetradecanoyl-[acyl-carrier protein]:malonyl-CoA C-acyltransferase(decarboxylating, oxoacyl- and enoyl-reducing and thioester-hydrolysing) (MNXR1832_i), EC 1.3.1.10, 2.3.1.85
   H(+) + trans-Tetradec-2-enoyl-[acp] + NADPH <=> NADP(+) + myristoyl-[acyl-carrier protein]  (intracellular)
   Genes: RPL_02770

23. Tetradecanoyl-[acyl-carrier protein]:malonyl-[acyl-carrier-protein] C-acyltransferase (decarboxylating) (MNXR36129_i), EC 2.3.1.179, 2.3.1.180, 2.3.1.41, 2.3.1.85, 2.3.1.86
   CO(2) + 3-oxopalmitoyl-[acyl-carrier protein] + holo-[acyl-carrier protein] <=> carboxyacetyl-[acyl-carrier protein] + myristoyl-[acyl-carrier protein]  (intracellular)
   Genes: RPL_06545

24. Acyl-[acyl-carrier-protein]:malonyl-[acyl-carrier-protein] C-acyltransferase (decarboxylating) (MNXR36022_i), EC 2.3.1.179, 2.3.1.180, 2.3.1.41, 2.3.1.85, 2.3.1.86
   acetyl-[acyl-carrier protein] + carboxyacetyl-[acyl-carrier protein] <=> acetoacetyl-[acyl-carrier protein] + CO(2) + holo-[acyl-carrier protein]  (intracellular)
   Genes: RPL_06605 or RPL_06545

25. acetyl-CoA:[acyl-carrier-protein] S-acetyltransferase (MNXR35617_i), EC 2.3.1.179, 2.3.1.180, 2.3.1.38, 2.3.1.41, 2.3.1.85, 2.3.1.86
   CoA + acetyl-[acyl-carrier protein] <=> acetyl-CoA(4-) + holo-[acyl-carrier protein]  (intracellular)
   Genes: RPL_06605

26. dodecanoyl-[acyl-carrier-protein]:malonyl-[acyl-carrier-protein] C-acyltransferase (decarboxylating) (MNXR54913_i), EC 2.3.1.179, 2.3.1.180, 2.3.1.41, 2.3.1.85, 2.3.1.86
   CO(2) + 3-Oxotetradecanoyl-[acp] + holo-[acyl-carrier protein] <=> carboxyacetyl-[acyl-carrier protein] + a dodecanoyl-[acp]  (intracellular)
   Genes: RPL_06545

27. Dodecanoyl-[acyl-carrier protein]:malonyl-CoA C-acyltransferase(decarboxylating, oxoacyl- and enoyl-reducing) (MNXR55308_i), EC 1.3.1.9, 2.3.1.86
   H(+) + NADH(2-) + trans-Dodec-2-enoyl-[acp] <=> a dodecanoyl-[acp] + NAD(+)  (intracellular)
   Genes: RPL_02770

28. Dodecanoyl-[acyl-carrier protein]: malonyl-CoA C-acyltransferase(decarboxylating, oxoacyl- and enoyl-reducing and thioester-hydrolysing) (MNXR55309_i), EC 1.3.1.10, 2.3.1.85
   H(+) + trans-Dodec-2-enoyl-[acp] + NADPH <=> NADP(+) + a dodecanoyl-[acp]  (intracellular)
   Genes: RPL_02770

29. Decanoyl-[acyl-carrier protein]:malonyl-CoA C-acyltransferase(decarboxylating, oxoacyl- and enoyl-reducing and thioester-hydrolysing) (MNXR1826_i), EC 1.3.1.10, 2.3.1.85
   H(+) + trans-Dec-2-enoyl-[acp] + NADPH <=> decanoyl-[acyl-carrier protein] + NADP(+)  (intracellular)
   Genes: RPL_02770

30. Decanoyl-[acyl-carrier protein]:malonyl-[acyl-carrier-protein] C-acyltransferase (decarboxylating) (MNXR36128_i), EC 2.3.1.179, 2.3.1.180, 2.3.1.41, 2.3.1.85, 2.3.1.86
   CO(2) + 3-Oxododecanoyl-[acp] + holo-[acyl-carrier protein] <=> decanoyl-[acyl-carrier protein] + carboxyacetyl-[acyl-carrier protein]  (intracellular)
   Genes: RPL_06545

31. Decanoyl-[acyl-carrier protein]:malonyl-CoA C-acyltransferase(decarboxylating, oxoacyl- and enoyl-reducing) (MNXR1825_i), EC 1.3.1.9, 2.3.1.86
   H(+) + NADH(2-) + trans-Dec-2-enoyl-[acp] <=> decanoyl-[acyl-carrier protein] + NAD(+)  (intracellular)
   Genes: RPL_02770

32. Tetradecanoyl-[acyl-carrier protein]:malonyl-CoA C-acyltransferase(decarboxylating, oxoacyl- and enoyl-reducing) (MNXR1831_i), EC 1.3.1.9, 2.3.1.86
   H(+) + NADH(2-) + trans-Tetradec-2-enoyl-[acp] <=> myristoyl-[acyl-carrier protein] + NAD(+)  (intracellular)
   Genes: RPL_02770

33. Octanoyl-[acyl-carrier protein]:malonyl-CoA C-acyltransferase(decarboxylating, oxoacyl- and enoyl-reducing) (MNXR1847_i), EC 1.3.1.9, 2.3.1.86
   H(+) + NADH(2-) + trans-Oct-2-enoyl-[acp] <=> NAD(+) + octanoyl-[acyl-carrier protein]  (intracellular)
   Genes: RPL_02770

34. Hexanoyl-[acyl-carrier protein]:malonyl-CoA C-acyltransferase(decarboxylating, oxoacyl- and enoyl-reducing) (MNXR1845_i), EC 1.3.1.9, 2.3.1.86
   H(+) + NADH(2-) + trans-Hex-2-enoyl-[acp] <=> Hexanoyl-[acp] + NAD(+)  (intracellular)
   Genes: RPL_02770

35. hexanoyl-[acyl-carrier protein]:malonyl-[acyl-carrier-protein] C-acyltransferase (decarboxylating) (MNXR36126_i), EC 2.3.1.179, 2.3.1.180, 2.3.1.41, 2.3.1.85, 2.3.1.86
   CO(2) + 3-Oxooctanoyl-[acp] + holo-[acyl-carrier protein] <=> carboxyacetyl-[acyl-carrier protein] + Hexanoyl-[acp]  (intracellular)
   Genes: RPL_06545

36. Hexanoyl-[acyl-carrier protein]:oxoacyl- and enoyl-reducing and thioester-hydrolysing) (MNXR1846_i), EC 1.3.1.10, 2.3.1.85
   H(+) + trans-Hex-2-enoyl-[acp] + NADPH <=> Hexanoyl-[acp] + NADP(+)  (intracellular)
   Genes: RPL_02770

37. Octanoyl-[acyl-carrier protein]:malonyl-CoA C-acyltransferase(decarboxylating, oxoacyl- and enoyl-reducing and thioester-hydrolysing) (MNXR1848_i), EC 1.3.1.10, 2.3.1.85
   H(+) + trans-Oct-2-enoyl-[acp] + NADPH <=> NADP(+) + octanoyl-[acyl-carrier protein]  (intracellular)
   Genes: RPL_02770

38. Butyryl-[acyl-carrier protein]:malonyl-CoA C-acyltransferase(decarboxylating, oxoacyl- and enoyl-reducing and thioester-hydrolysing) (MNXR1844_i), EC 1.3.1.10
   H(+) + But-2-enoyl-[acyl-carrier protein] + NADPH <=> Butyryl-[acp] + NADP(+)  (intracellular)
   Genes: RPL_02770

39. butyryl-[acyl-carrier protein]:malonyl-[acyl-carrier-protein] C-acyltransferase (decarboxylating) (MNXR36125_i), EC 2.3.1.179, 2.3.1.180, 2.3.1.41, 2.3.1.85, 2.3.1.86
   CO(2) + 3-Oxohexanoyl-[acp] + holo-[acyl-carrier protein] <=> carboxyacetyl-[acyl-carrier protein] + Butyryl-[acp]  (intracellular)
   Genes: RPL_06545

40. Butyryl-[acyl-carrier protein]:malonyl-CoA C-acyltransferase(decarboxylating, oxoacyl- and enoyl-reducing) (MNXR1843_i), EC 1.3.1.9, 2.3.1.86
   H(+) + NADH(2-) + But-2-enoyl-[acyl-carrier protein] <=> Butyryl-[acp] + NAD(+)  (intracellular)
   Genes: RPL_02770

41. Octanoyl-[acyl-carrier protein]:malonyl-[acyl-carrier-protein] C-acyltransferase (decarboxylating) (MNXR36127_i), EC 2.3.1.179, 2.3.1.180, 2.3.1.41, 2.3.1.85, 2.3.1.86
   CO(2) + 3-Oxodecanoyl-[acp] + holo-[acyl-carrier protein] <=> carboxyacetyl-[acyl-carrier protein] + octanoyl-[acyl-carrier protein]  (intracellular)
   Genes: RPL_06545

42. Malonyl-CoA:[acyl-carrier-protein] S-malonyltransferase (MNXR35619_i), EC 2.3.1.0, 2.3.1.39, 2.3.1.85, 2.3.1.86
   CoA + carboxyacetyl-[acyl-carrier protein] <=> malonyl-CoA(5-) + holo-[acyl-carrier protein]  (intracellular)
   Genes: RPL_06235

Genes: RPL_02770, RPL_00040, RPL_06545, RPL_06535, RPL_06605, RPL_06235, RPL_00380